# Cardiolipin Biosynthesis CL(22:5(7Z,10Z,13Z,16Z,19Z)/18:2(9Z,12Z)/22:6(4Z,7Z,10Z,13Z,16Z,19Z)/16:0) (SMP0705760)

Organism: Rattus norvegicus
Category: Metabolite Pathway / Metabolic

## Summary
Cardiolipin (CL) is an important component of the inner mitochondrial membrane where it constitutes about 20% of the total lipid composition. It is essential for the optimal function of numerous enzymes that are involved in mitochondrial energy metabolism (Wikipedia). Cardiolipin biosynthesis occurs mainly in the mitochondria, but there also exists an alternative synthesis route for CDP-diacylglycerol that takes place in the endoplasmic reticulum. This second route may supplement this pathway. All membrane-localized enzymes are coloured dark green in the image. First, dihydroxyacetone phosphate (or glycerone phosphate) from glycolysis is used by the cytosolic enzyme glycerol-3-phosphate dehydrogenase [NAD(+)] to synthesize sn-glycerol 3-phosphate. Second, the mitochondrial outer membrane enzyme glycerol-3-phosphate acyltransferase esterifies an acyl-group to the sn-1 position of sn-glycerol 3-phosphate to form 1-acyl-sn-glycerol 3-phosphate (lysophosphatidic acid or LPA). Third, the enzyme 1-acyl-sn-glycerol-3-phosphate acyltransferase converts LPA into phosphatidic acid (PA or 1,2-diacyl-sn-glycerol 3-phosphate) by esterifying an acyl-group to the sn-2 position of the glycerol backbone. PA is then transferred to the inner mitochondrial membrane to continue cardiolipin synthesis. Fourth, magnesium-dependent phosphatidate cytidylyltransferase catalyzes the conversion of PA into CDP-diacylglycerol. Fifth, CDP-diacylglycerol--glycerol-3-phosphate 3-phosphatidyltransferase synthesizes phosphatidylglycerophosphate (PGP). Sixth, phosphatidylglycerophosphatase and protein-tyrosine phosphatase dephosphorylates PGP to form phosphatidylglycerol (PG). Last, cardiolipin synthase catalyzes the synthesis of cardiolipin by transferring a phosphatidyl group from a second CDP-diacylglycerol to PG. It requires a divalent metal cation cofactor.

## References
PMID 15057822, PMID 22673903, PMID 15489334, PMID 15632090